Path2Models BMID000000141484: Dioxin degradation
Organism: Sulfolobus acidocaldarius (strain ATCC 33909 / DSM 639 / JCM 8929 / NBRC 15157 / NCIMB 11770)
1 reaction and 4 genes.
The model assigns no subsystems; reactions are grouped by the KEGG pathway of their KEGG reaction, so a group may be only a fragment of its pathway. Arrows are two-way because the pipeline did not curate directions.

reaction | equation | compartment | EC | gene rule | PMID
MNXR353_i: acetaldehyde:NAD+ oxidoreductase (CoA-acetylating) | H(+) + NADH(2-) + acetyl-CoA(4-) <=> CoA + acetaldehyde + NAD(+) | intracellular | 1.2.1.10 | MetaCyc_GH9J_165_MONOMER or MetaCyc_GH9J_1080_MONOMER or MetaCyc_GH9J_1707_MONOMER or MetaCyc_GH9J_1905_MONOMER | -

Genes: MetaCyc_GH9J_165_MONOMER, MetaCyc_GH9J_1080_MONOMER, MetaCyc_GH9J_1707_MONOMER, MetaCyc_GH9J_1905_MONOMER